Palmitate Biosynthesis (SMP0397987)

Organism: Escherichia coli str. K-12 substr. DH10B
Category: Metabolite Pathway / Metabolic

Description
Palmitate is synthesized by stepwise condensation of C2 units to a growing acyl chain. Each elongation cycle results in the addition of two carbons to the acyl chain, and consists of four separate reactions. The pathway starts with acetyl-CoA interacting with hydrogen carbonate through an ATP driven acetyl-CoA carboxylase resulting in a phosphate, an ADP , a hydrogen ion and a malonyl-CoA. The latter compound interacts with a holo-[acp] through a malonyl-CoA-ACP transacylase resulting in a CoA and a malonyl-[acp]. This compound interacts with hydrogen ion, acetyl-CoA through a KASIII resulting in a CoA, carbon dioxide and an acetoacetyl-[acp]. The latter compound interacts with a hydrogen ion through a NADPH driven 3-oxoacyl-[acyl-carrier-protein] reductase resulting in an NADP and a (R) 3-Hydroxybutanoyl-[acp](1). This compound is then dehydrated by a 3-hydroxyacyl-[acyl-carrier-protein] dehydratase resulting in the release of water and a crotonyl-[acp](2). The crotonyl-[acp] interacts with a hydrogen ion through a NADH enoyl-[acyl-carrier-protein] reductase(NAD) resulting in NAD and a butyryl-[acp](3). The butyryl-[acp] interacts with a hydrogen ion, a malonyl-[acp] through a KASI resulting in a holo-[acp],carbon dioxide and a 3-oxo-hexanoyl-[acp](4). The 3-oxo-hexanoyl-[acp] interacts with a hydrogen ion through a NADPH driven 3-oxoacyl-[acyl-carrier-protein] reductase resulting in an NADP and a (R) 3-Hydroxyhexanoyl-[acp](1). This compound is then dehydrated by a 3-hydroxyacyl-[acyl-carrier-protein] dehydratase resulting in the release of water and a trans hex-2-enoyl-[acp](2). The trans hex-2-enoyl-[acp] interacts with a hydrogen ion through a NADH enoyl-[acyl-carrier-protein] reductase(NAD) resulting in NAD and a hexanoyl-[acp](3). The hexanoyl-[acp] interacts with a hydrogen ion, a malonyl-[acp] through a KASI resulting in a holo-[acp],carbon dioxide and a 3-oxo-octanoyl-[acp](4). The 3-oxo-octanoyl-[acp] interacts with a hydrogen ion through a NADPH driven 3-oxoacyl-[acyl-carrier-protein] reductase resulting in an NADP and a (R) 3-Hydroxyoctanoyl-[acp](1). This compound is then dehydrated by a 3-hydroxyacyl-[acyl-carrier-protein] dehydratase resulting in the release of water and a trans oct-2-enoyl-[acp](2). The trans oct-2-enoyl-[acp] interacts with a hydrogen ion through a NADH enoyl-[acyl-carrier-protein] reductase(NAD) resulting in NAD and a octanoyl-[acp](3). The octanoyl-[acp] interacts with a hydrogen ion, a malonyl-[acp] through a KASI resulting in a holo-[acp],carbon dioxide and a 3-oxo-decanoyl-[acp](4). The 3-oxo-decanoyl-[acp] interacts with a hydrogen ion through a NADPH driven 3-oxoacyl-[acyl-carrier-protein] reductase resulting in an NADP and a (R) 3-Hydroxydecanoyl-[acp](1). This compound is then dehydrated by a 3-hydroxyacyl-[acyl-carrier-protein] dehydratase resulting in the release of water and a trans-delta2-decenoyl-[acp](2). The a trans-delta2-decenoyl-[acp] interacts with a hydrogen ion through a NADH enoyl-[acyl-carrier-protein] reductase(NAD) resulting in NAD and a decanoyl-[acp](3). The decanoyl-[acp] interacts with a malonyl-[acp] through a KASI resulting in a holo-[acp],carbon dioxide and a 3-oxo-dodecanoyl-[acp](4). The 3-oxo-dodecanoyl-[acp ]interacts with a hydrogen ion through a NADPH driven 3-oxoacyl-[acyl-carrier-protein] reductase resulting in an NADP and a (R) 3-Hydroxydodecanoyl-[acp](1). This compound is then dehydrated by a 3-hydroxyacyl-[acyl-carrier-protein] dehydratase resulting in the release of water and a trans dodec-2-enoyl-[acp](2). The trans dodec-2-enoyl-[acp] interacts with a hydrogen ion through a NADH enoyl-[acyl-carrier-protein] reductase(NAD) resulting in NAD and a dodecanoyl-[acp](3). This compound can either react with water spontaneously resulting in a hydrogen ion, a holo-[acp] and a dodecanoic acid or it interacts with a hydrogen ion, a malonyl-[acp] through a KASI resulting in a holo-[acp],carbon dioxide and a 3-oxo-myristoyl-[acp](4). The 3-oxo-myristoyl-[acp] interacts with a hydrogen ion through a NADPH driven 3-oxoacyl-[acyl-carrier-protein] reductase resulting in an NADP and a (3R) 3-Hydroxymyristoyl-[acp](1). This compound is then dehydrated by a 3-hydroxyacyl-[acyl-carrier-protein] dehydratase resulting in the release of water and a trans tetradec-2-enoyl-[acp](2). This compound interacts with a hydrogen ion, through a NADH-driven KASI resulting in a NAD and a myristoyl-[acp]. Myristoyl-[acp] with a hydrogen ion, a malonyl-[acp] through a KASI resulting in a holo-[acp],carbon dioxide and a 3-oxo-palmitoyl-[acp](4). The 3-oxo-palmitoyl-[acp] interacts with a hydrogen ion through a NADPH driven 3-oxoacyl-[acyl-carrier-protein] reductase resulting in an NADP and a (3R) 3-Hydroxypalmitoyl-[acp](1). This compound is then dehydrated by a 3-hydroxyacyl-[acyl-carrier-protein] dehydratase resulting in the release of water and a trans hexadecenoyl-[acp](2). The trans hexadecenoyl-[acp] interacts with a hydrogen ion through a NADH enoyl-[acyl-carrier-protein] reductase(NAD) resulting in NAD and a palmitoyl-[acp](3). Palmitoyl then reacts with water spontaneously resulting in a hydrogen ion, a holo-[acp] and palmitic acid. No integral membrane protein required for long chain fatty acid uptake has been identified in E. coli. The transport of long chain fatty acids across the cytoplasmic membrane is dependent on fatty acyl-CoA synthetase. An energised membrane is necessary for fatty acid transport and it has been suggested that uncharged fatty acids flip across the inner membrane by diffusion.

References
PMID 1355089, PMID 9339543, PMID 9278503, PMID 3040739